One subsystem of The Consensus Genome-Scale Metabolic Model of Yeast (SystemsBioinformatics/pub-data), a genome-scale metabolic model of Saccharomyces cerevisiae S288C: 36 reactions and 15 genes.

reaction | equation | compartment | EC | gene rule | PMID
acetyl-CoA C-acetyltransferase | 2 acetyl-CoA <=> acetoacetyl-CoA + CoA | cytoplasm | 2.3.1.9 | ERG10 | -
hydroxymethylglutaryl CoA synthase | acetoacetyl-CoA + acetyl-CoA + H2O => 3-hydroxy-3-methylglutaryl-CoA + CoA + H+ | cytoplasm | 2.3.3.10 | ERG13 | -
hydroxymethylglutaryl CoA reductase | 3-hydroxy-3-methylglutaryl-CoA + 2 H+ + 2 NADPH => (R)-mevalonate + CoA + 2 NADP(+) | cytoplasm | 1.1.1.34 | HMG2 or HMG1 | -
mevalonate kinase (atp) | (R)-mevalonate + ATP => (R)-5-phosphomevalonic acid + ADP + H+ | cytoplasm | 2.7.1.36 | ERG12 | -
phosphomevalonate kinase | (R)-5-phosphomevalonic acid + ATP => (R)-5-diphosphomevalonic acid + ADP | cytoplasm | 2.7.4.2 | ERG8 | -
mevalonate pyrophoshate decarboxylase | (R)-5-diphosphomevalonic acid + ATP => ADP + CO2 + isopentenyl diphosphate + phosphate | cytoplasm | 4.1.1.33 | MVD1 | -
dimethylallyltranstransferase | isopentenyl diphosphate + prenyl diphosphate(3-) => diphosphate + geranyl diphosphate | cytoplasm | 2.5.1.1, 2.5.1.10 | ERG20 | -
geranyltranstransferase | geranyl diphosphate + isopentenyl diphosphate => farnesyl diphosphate + diphosphate | cytoplasm | 2.5.1.1, 2.5.1.10 | ERG20 | -
farnesyltranstransferase | farnesyl diphosphate + isopentenyl diphosphate => geranylgeranyl diphosphate + diphosphate | cytoplasm | 2.5.1.-, 2.5.1.1, 2.5.1.10, 2.5.1.29 | BTS1 | -
isopentenyl-diphosphate D-isomerase | isopentenyl diphosphate <=> prenyl diphosphate(3-) | cytoplasm | 5.3.3.2 | IDI1 | -
mevalonate kinase (ctp) | (R)-mevalonate + CTP => (R)-5-phosphomevalonic acid + CDP + H+ | cytoplasm | 2.7.1.36 | ERG12 | -
mevalonate kinase (gtp) | (R)-mevalonate + GTP => (R)-5-phosphomevalonic acid + GDP + H+ | cytoplasm | 2.7.1.36 | ERG12 | -
mevalonate kinase (UTP) | (R)-mevalonate + UTP => (R)-5-phosphomevalonic acid + H+ + UDP | cytoplasm | 2.7.1.36 | ERG12 | -
acetyl-CoA C-acetyltransferase | 2 acetyl-CoA <=> acetoacetyl-CoA + CoA | mitochondrion | 2.3.1.9 | ERG10 | -
hydroxymethylglutaryl CoA synthase | acetoacetyl-CoA + acetyl-CoA + H2O => 3-hydroxy-3-methylglutaryl-CoA + CoA + H+ | mitochondrion | 2.3.3.10 | ERG13 | -
CAAX farnesyltransferase | 4-hydroxybenzoate + nonaprenyl diphosphate <=> diphosphate + nonaprenyl 4-hydroxybenzoate | cytoplasm | 2.5.1.58 | RAM1 and RAM2 | -
cis-prenyltransferase step 01 | farnesyl diphosphate + isopentenyl diphosphate => diphosphate + geranylgeranyl diphosphate | lipid particle | 2.5.1.87 | RER2 or SRT1 | -
cis-prenyltransferase step 02 | geranylgeranyl diphosphate + isopentenyl diphosphate => diphosphate + pentaprenyl diphosphate | lipid particle | 2.5.1.87 | RER2 or SRT1 | -
cis-prenyltransferase step 03 | isopentenyl diphosphate + pentaprenyl diphosphate => diphosphate + hexaprenyl diphosphate | lipid particle | 2.5.1.87 | RER2 or SRT1 | -
cis-prenyltransferase step 04 | hexaprenyl diphosphate + isopentenyl diphosphate => diphosphate + heptaprenyl diphosphate | lipid particle | 2.5.1.87 | RER2 or SRT1 | -
cis-prenyltransferase step 05 | heptaprenyl diphosphate + isopentenyl diphosphate => diphosphate + octaprenyl diphosphate | lipid particle | 2.5.1.87 | RER2 or SRT1 | -
cis-prenyltransferase step 06 | isopentenyl diphosphate + octaprenyl diphosphate => diphosphate + nonaprenyl diphosphate | lipid particle | 2.5.1.87 | RER2 or SRT1 | -
cis-prenyltransferase step 07 | isopentenyl diphosphate + nonaprenyl diphosphate => decaprenyl diphosphate + diphosphate | lipid particle | 2.5.1.87 | RER2 or SRT1 | -
cis-prenyltransferase step 08 | decaprenyl diphosphate + isopentenyl diphosphate => diphosphate + undecaprenyl diphosphate | lipid particle | 2.5.1.87 | RER2 or SRT1 | -
cis-prenyltransferase step 09 | isopentenyl diphosphate + undecaprenyl diphosphate => diphosphate + dodecaprenyl diphosphate | lipid particle | 2.5.1.87 | RER2 or SRT1 | -
cis-prenyltransferase step 10 | dodecaprenyl diphosphate + isopentenyl diphosphate => diphosphate + tridecaprenyl diphosphate | lipid particle | 2.5.1.87 | RER2 or SRT1 | -
cis-prenyltransferase step 11 | isopentenyl diphosphate + tridecaprenyl diphosphate => diphosphate + tetradecaprenyl diphosphate | lipid particle | 2.5.1.87 | RER2 or SRT1 | -
cis-prenyltransferase step 12 | isopentenyl diphosphate + tetradecaprenyl diphosphate => diphosphate + pentadecaprenyl diphosphate | lipid particle | 2.5.1.87 | RER2 or SRT1 | -
cis-prenyltransferase step 13 | isopentenyl diphosphate + pentadecaprenyl diphosphate => diphosphate + hexadecaprenyl diphosphate | lipid particle | 2.5.1.87 | RER2 or SRT1 | -
cis-prenyltransferase step 14 | hexadecaprenyl diphosphate + isopentenyl diphosphate <=> diphosphate + heptadecaprenyl diphosphate | lipid particle | 2.5.1.87 | RER2 or SRT1 | -
cis-prenyltransferase step 15 | heptadecaprenyl diphosphate + isopentenyl diphosphate <=> diphosphate + octadecaprenyl diphosphate | lipid particle | 2.5.1.87 | RER2 or SRT1 | -
cis-prenyltransferase step 16 | isopentenyl diphosphate + octadecaprenyl diphosphate => diphosphate + nonadecaprenyl diphosphate | lipid particle | 2.5.1.87 | RER2 or SRT1 | -
cis-prenyltransferase step 17 | isopentenyl diphosphate + nonadecaprenyl diphosphate => diphosphate + icosaprenyl diphosphate | lipid particle | 2.5.1.87 | RER2 or SRT1 | -
cis-prenyltransferase step 18 | icosaprenyl diphosphate + isopentenyl diphosphate => diphosphate + henicosaprenyl diphosphate | lipid particle | 2.5.1.87 | RER2 or SRT1 | -
cis-prenyltransferase step 19 | henicosaprenyl diphosphate + isopentenyl diphosphate => diphosphate + docosaprenyl diphosphate | lipid particle | 2.5.1.87 | RER2 or SRT1 | -
trans-pentaprenyltranstransferase | isopentenyl diphosphate + pentaprenyl diphosphate => diphosphate + hexaprenyl diphosphate | mitochondrion | 2.5.1.- | COQ1 | -

Subsystem: Terpenoid backbone biosynthesis